One subsystem of AGORA2 Streptococcus mitis SK569, a genome-scale metabolic model of Streptococcus mitis SK569, version 2.01: 5 reactions and 7 genes.

1. CMP-N-acetylneuraminate:alpha-N-acetylneuraminyl-2,3-beta-D-galactoside alpha-2,8-N-acetylneuraminyltransferase
   CMP-N-acetyl-beta-neuraminate(2-) + alpha-N-acetylneuraminosyl-(2->3)-beta-D-galactosyl-(1->4)-beta-D-glucosylceramide(1-) <-> CMP + GD3 + H+  (cytosol)
   Genes: HMPREF9959_RS08120

2. CMP-N-acetylneuraminate:alpha-N-acetylneuraminyl-2,3-beta-D-galactoside alpha-2,8-N-acetylneuraminyltransferase
   alpha-N-Acetylneuraminyl-2,3-beta-D-galactosyl-R + CMP-N-acetyl-beta-neuraminate(2-) <-> alpha-N-Acetylneuraminyl-2,8-alpha-N-acetylneuraminyl-2,3-beta-D- galactosyl-R + CMP + H+  (cytosol)
   Genes: HMPREF9959_RS08120

3. Acylneuraminyl hydrolase
   N-acetylneuraminate + GT1b <-> GQ1 + H2O  (cytosol)
   Genes: HMPREF9959_RS05335

4. Acylneuraminyl hydrolase
   N-acetylneuraminate + D-galactosyl-N-acylsphingosine + H+ <-> N-Acetylneuraminyl-Galactosylceramide + H2O  (cytosol)
   Genes: HMPREF9959_RS05335

5. D-Galactosyl-N-acetyl-D-galactosaminyl-(N-acetylneuraminyl)-D- galactosyl-D-glucosylceramide galactohydrolase
   ganglioside GM1 + H2O <-> N-Acetyl-D-galactosaminyl-1,4-beta-N-acetylneuraminyl-2,3-alpha-D- galactosyl-1,4-beta-D-glucosylceramide + D-Galactose  (cytosol)
   Genes: HMPREF9959_RS03670 or HMPREF9959_RS03505 or WP_025171641.1 or HMPREF9959_RS05080 or WP_000196545.1

Genes: HMPREF9959_RS08120, HMPREF9959_RS05335, HMPREF9959_RS03670, HMPREF9959_RS03505, WP_025171641.1, HMPREF9959_RS05080, WP_000196545.1

Subsystem: N-glycan degradation